Folate biosynthesis - Bradyrhizobium japonicum USDA 6
KEGG pathway bju00790
Organism: Bradyrhizobium japonicum USDA 6 (Prokaryotes > Bacteria > Alphaproteobacteria > Bradyrhizobium)
Genes are placed on KEGG's reference pathway by orthology. The organism may not use every step.
Only part of this genome's gene assignments is listed here.
Class: Metabolism > Metabolism of cofactors and vitamins

PreQ1 biosynthesis, GTP => 7-Aminomethyl-7-deazaguanine (module M00988, complete in this genome):
Step 1: GTP => Formamidopyrimidine nucleoside triphosphate. GTP + H2O <=> Formamidopyrimidine nucleoside triphosphate (R00428, EC 3.5.4.16). Catalysed by GTP cyclohydrolase IA: BJ6T_42280.
Step 2: Formamidopyrimidine nucleoside triphosphate => 2,5-Diaminopyrimidine nucleoside triphosphate. Formamidopyrimidine nucleoside triphosphate + H2O <=> 2,5-Diaminopyrimidine nucleoside triphosphate + Formate (R05046, EC 3.5.4.16). Catalysed by GTP cyclohydrolase IA: BJ6T_42280.
Step 3: 2,5-Diaminopyrimidine nucleoside triphosphate <=> 2,5-Diamino-6-(5'-triphosphoryl-3',4'-trihydroxy-2'-oxopentyl)-amino-4-oxopyrimidine (R05048, EC 3.5.4.16). Catalysed by GTP cyclohydrolase IA: BJ6T_42280.
Step 4: 2,5-Diamino-6-(5'-triphosphoryl-3',4'-trihydroxy-2'-oxopentyl)-amino-4-oxopyrimidine => 7,8-Dihydroneopterin 3'-triphosphate. 7,8-Dihydroneopterin 3'-triphosphate + H2O <=> 2,5-Diamino-6-(5'-triphosphoryl-3',4'-trihydroxy-2'-oxopentyl)-amino-4-oxopyrimidine (R04639, EC 3.5.4.16). Catalysed by GTP cyclohydrolase IA: BJ6T_42280.
Step 5: 7,8-Dihydroneopterin 3'-triphosphate => 6-Carboxy-5,6,7,8-tetrahydropterin. Reaction R09959.
Step 6: 6-Carboxy-5,6,7,8-tetrahydropterin => 7-Carboxy-7-carbaguanine. Reaction R10002.
Step 7: 7-Carboxy-7-carbaguanine => 7-Cyano-7-carbaguanine. Reaction R09978.
Step 8: 7-Cyano-7-carbaguanine => 7-Aminomethyl-7-carbaguanine. Reaction R07605.

Tetrahydrofolate biosynthesis, GTP => THF (module M00126, partly present):
Step 1: GTP => Formamidopyrimidine nucleoside triphosphate. Reaction R00428 (BJ6T_42280), as in step 1 of module M00988.
Step 2: Formamidopyrimidine nucleoside triphosphate => 2,5-Diaminopyrimidine nucleoside triphosphate. Reaction R05046 (BJ6T_42280), as in step 2 of module M00988.
Step 3: 2,5-Diaminopyrimidine nucleoside triphosphate => 2,5-Diamino-6-(5'-triphosphoryl-3',4'-trihydroxy-2'-oxopentyl)-amino-4-oxopyrimidine. Reaction R05048 (BJ6T_42280), as in step 3 of module M00988.
Step 4: 2,5-Diamino-6-(5'-triphosphoryl-3',4'-trihydroxy-2'-oxopentyl)-amino-4-oxopyrimidine => 7,8-Dihydroneopterin 3'-triphosphate. Reaction R04639 (BJ6T_42280), as in step 4 of module M00988.
Step 5: 7,8-Dihydroneopterin 3'-triphosphate => Dihydroneopterin phosphate. Reaction R04638.
Step 6: Dihydroneopterin phosphate => 7,8-Dihydroneopterin. Reaction R04621.
- Alternative to steps 5-6: 7,8-Dihydroneopterin 3'-triphosphate => 7,8-Dihydroneopterin. 7,8-Dihydroneopterin 3'-triphosphate + 3 H2O <=> 7,8-Dihydroneopterin + 3 Orthophosphate (R04620, EC 3.1.3.1). Catalysed by alkaline phosphatase: BJ6T_04940.
Step 7: 7,8-Dihydroneopterin => 6-(Hydroxymethyl)-7,8-dihydropterin. 7,8-Dihydroneopterin <=> Glycolaldehyde + 6-(Hydroxymethyl)-7,8-dihydropterin (R03504, EC 4.1.2.25). Catalysed by 7,8-dihydroneopterin aldolase/epimerase/oxygenase: BJ6T_67060.
Step 8: 6-(Hydroxymethyl)-7,8-dihydropterin => 6-Hydroxymethyl-7,8-dihydropterin diphosphate. Reaction R03503.
Step 9: From the product of step 7: 6-(Hydroxymethyl)-7,8-dihydropterin => Dihydropteroate. Reaction R03066.
Step 10: From the product of step 8: 6-Hydroxymethyl-7,8-dihydropterin diphosphate => Dihydropteroate. Reaction R03067.
Step 11: Dihydropteroate => Dihydrofolate. ATP + Dihydropteroate + L-Glutamate <=> ADP + Orthophosphate + Dihydrofolate (R02237, EC 6.3.2.12, 6.3.2.17). Catalysed by dihydrofolate synthase / folylpolyglutamate synthase: BJ6T_07450.
Step 12: Dihydrofolate <=> Tetrahydrofolate. Reaction R00936 or R00939.

Further reactions:
- GTP => 2,5-Diamino-6-(5-phospho-D-ribosylamino)pyrimidin-4(3H)-one. GTP + 4 H2O <=> Formate + 2,5-Diamino-6-(5-phospho-D-ribosylamino)pyrimidin-4(3H)-one + 2 Orthophosphate (R00425, EC 3.5.4.25). Catalysed by 3,4-dihydroxy 2-butanone 4-phosphate synthase / GTP cyclohydrolase II: BJ6T_71880.
- (8S)-3',8-Cyclo-7,8-dihydroguanosine 5'-triphosphate => Precursor Z. (8S)-3',8-Cyclo-7,8-dihydroguanosine 5'-triphosphate + H2O <=> Precursor Z + Diphosphate (R11372, EC 4.6.1.17). Catalysed by cyclic pyranopterin monophosphate synthase: BJ6T_48970.
- 7,8-Dihydroneopterin => 7,8-Dihydroxanthopterin. 7,8-Dihydroneopterin + Oxygen <=> 7,8-Dihydroxanthopterin + Formate + Glycolaldehyde (R11037, EC 1.13.11.81). Catalysed by 7,8-dihydroneopterin aldolase/epimerase/oxygenase: BJ6T_67060.
- 7,8-Dihydroneopterin <=> 7,8-Dihydromonapterin (R11073, EC 5.1.99.8). Catalysed by 7,8-dihydroneopterin aldolase/epimerase/oxygenase: BJ6T_67060.
- Tetrahydrofolate <=> THF-L-glutamate. ATP + Tetrahydrofolate + L-Glutamate <=> ADP + Orthophosphate + THF-L-glutamate (R00942, EC 6.3.2.17). Catalysed by dihydrofolate synthase / folylpolyglutamate synthase: BJ6T_07450.
- 4a-Hydroxytetrahydrobiopterin => Dihydrobiopterin. 4a-Hydroxytetrahydrobiopterin <=> Dihydrobiopterin + H2O (R04734, EC 4.2.1.96). Catalysed by 4a-hydroxytetrahydrobiopterin dehydratase: BJ6T_05050.
- Chorismate => 4-Amino-4-deoxychorismate. Chorismate + L-Glutamine <=> 4-Amino-4-deoxychorismate + L-Glutamate (R01716, EC 2.6.1.85). Catalysed by para-aminobenzoate synthetase component II: BJ6T_77640.
- THF-polyglutamate <=> THF-polyglutamate. ATP + THF-polyglutamate(n) + L-Glutamate <=> ADP + Orthophosphate + THF-polyglutamate(n+1) (R04241, EC 6.3.2.17). Catalysed by dihydrofolate synthase / folylpolyglutamate synthase: BJ6T_07450.

Modules complete in this genome:
- PreQ1 biosynthesis, GTP => 7-Aminomethyl-7-deazaguanine (M00988)
